mit1002_core_model (segrelab/GEM-utilities): Citrate cycle (TCA cycle)
Organism: Alteromonas mediterranea
12 reactions and 13 genes.
The model file names no subsystems; reactions are grouped by the subsystem or pathway that their identifiers have in BiGG, VMH, KEGG or MetaCyc, so a group may be only a fragment of its pathway.

1. (S)-malate:NAD+ oxidoreductase, EC 1.1.1.299, 1.1.1.37
   L-Malate + NAD <-> H+ + Oxaloacetate + NADH  (cytosol)
   Genes: fig|314275.5.peg.728

2. Citrate oxaloacetate-lyase ((pro-3S)-CH2COO- -> acetyl-CoA), EC 2.3.3.1, 2.3.3.16, 2.3.3.3, 4.1.3.7
   Citrate + H+ + CoA <-> Oxaloacetate + H2O + Acetyl-CoA  (cytosol)
   Genes: fig|314275.5.peg.1851

3. Succinate:CoA ligase (ADP-forming), EC 6.2.1.5
   Succinate + ATP + CoA <-> Succinyl-CoA + Phosphate + ADP  (cytosol)
   Genes: fig|314275.5.peg.1858 and fig|314275.5.peg.1859

4. succinyl-CoA:enzyme N6-(dihydrolipoyl)lysine S-succinyltransferase, EC 2.3.1.61
   Dihydrolipoamide + Succinyl-CoA <-> S-Succinyldihydrolipoamide + CoA  (cytosol)
   Genes: fig|314275.5.peg.1857

5. 3-Carboxy-1-hydroxypropyl-ThPP:lipoamde, EC 1.2.4.2
   Lipoamide + 3-Carboxy-1-hydroxypropyl-ThPP <-> S-Succinyldihydrolipoamide + TPP  (cytosol)
   Genes: fig|314275.5.peg.1856

6. 2-Oxoglutarate:Thiamin diphosphate 2-oxidoreductase(decarboxylating, EC 1.2.4.2
   H+ + 2-Oxoglutarate + TPP <-> 3-Carboxy-1-hydroxypropyl-ThPP + CO2  (cytosol)
   Genes: fig|314275.5.peg.1856

7. Isocitrate:NAD+ oxidoreductase (decarboxylating), EC 1.1.1.41, 1.1.1.286
   NAD + Isocitrate <-> CO2 + NADH + 2-Oxoglutarate  (cytosol)
   Genes: fig|314275.5.peg.3021

8. Oxalosuccinate:NADP+ oxidoreductase (decarboxylating), EC 4.1.1.-, 1.1.1.42
   H+ + Oxalosuccinate <-> CO2 + 2-Oxoglutarate  (cytosol)
   Genes: fig|314275.5.peg.2339

9. (S)-Malate hydro-lyase, EC 4.2.1.2
   L-Malate <-> H2O + Fumarate  (cytosol)
   Genes: fig|314275.5.peg.1585 or fig|314275.5.peg.1930

10. citrate hydro-lyase, EC 4.2.1.3, 4.2.1.4
   Citrate <-> cis-Aconitate + H2O  (cytosol)
   Genes: (fig|314275.5.peg.3387 and fig|314275.5.peg.3391) or fig|314275.5.peg.438

11. isocitrate hydro-lyase, EC 4.2.1.3
   Isocitrate <-> cis-Aconitate + H2O  (cytosol)
   Genes: (fig|314275.5.peg.3387 and fig|314275.5.peg.3391) or fig|314275.5.peg.438

12. Isocitrate:NADP+ oxidoreductase (decarboxylating), EC 1.1.1.42
   NADP + Isocitrate <-> H+ + Oxalosuccinate + NADPH  (cytosol)
   Genes: fig|314275.5.peg.2339

Genes: fig|314275.5.peg.2339, fig|314275.5.peg.728, fig|314275.5.peg.1851, fig|314275.5.peg.1858, fig|314275.5.peg.1859, fig|314275.5.peg.1856, fig|314275.5.peg.3021, fig|314275.5.peg.1585, fig|314275.5.peg.1930, fig|314275.5.peg.3387, fig|314275.5.peg.3391, fig|314275.5.peg.438, fig|314275.5.peg.1857